One subsystem of pichia (ISCB-Academy/ISCB-Academy-Tutorial-Community-Modelling), a genome-scale metabolic model of an organism or community that the file does not name: 13 reactions and 8 genes.

1. 4 amino 5 hydroxymethyl 2 methylpyrimidine synthetase
   2 H+ + 5-amino-1-(5-phospho-D-ribosyl)imidazole -> Phosphate + 4-Amino-5-hydroxymethyl-2-methylpyrimidine + Glycolaldehyde  (cytoplasm)

2. Hydroxymethylpyrimidine kinase (ATP), EC 2.7.1.49
   ATP + 4-Amino-5-hydroxymethyl-2-methylpyrimidine -> H+ + ADP + 4-Amino-2-methyl-5-phosphomethylpyrimidine  (cytoplasm)
   Genes: PICST_70077

3. Phosphomethylpyrimidine kinase, EC 2.7.4.7
   ATP + 4-Amino-2-methyl-5-phosphomethylpyrimidine -> ADP + 2-Methyl-4-amino-5-hydroxymethylpyrimidine diphosphate  (cytoplasm)
   Genes: PICST_70077

4. Thiamine-phosphate diphosphorylase, EC 2.5.1.3
   H+ + 4-Methyl-5-(2-phosphoethyl)-thiazole + 2-Methyl-4-amino-5-hydroxymethylpyrimidine diphosphate -> Diphosphate + Thiamin monophosphate  (cytoplasm)
   Genes: PICST_77822

5. Thiamin phosphatase, EC 3.1.3.-
   H2O + Thiamin monophosphate -> Phosphate + Thiamin  (cytoplasm)
   Genes: PICST_74933 or PICST_82137

6. Thiamine diphosphokinase, EC 2.7.6.2
   ATP + Thiamin -> H+ + AMP + Thiamine diphosphate  (cytoplasm)
   Genes: PICST_46967 or PICST_59866

7. Thiamin diphosphatase, EC 3.1.3.2
   2 H2O + Thiamine diphosphate -> H+ + 2 Phosphate + Thiamin  (cytoplasm)
   Genes: PICST_74933 or PICST_82137 or PICST_72696

8. Thiaminase, EC 3.5.99.2
   H2O + Thiamin -> H+ + 4-Amino-5-hydroxymethyl-2-methylpyrimidine + 4-Methyl-5-(2-hydroxyethyl)-thiazole  (cytoplasm)
   Genes: PICST_70077

9. Hydroxyethylthiazole kinase, EC 2.7.1.50
   ATP + 4-Methyl-5-(2-hydroxyethyl)-thiazole -> H+ + ADP + 4-Methyl-5-(2-phosphoethyl)-thiazole  (cytoplasm)
   Genes: PICST_77822

10. Thiamine-diphosphate kinase, EC 2.7.4.15
   ATP + Thiamine diphosphate -> ADP + Thiamin triphosphate  (cytoplasm)
   Genes: PICST_46967 or PICST_59866

11. Thiamine-phosphate kinase, EC 2.7.4.16
   ATP + Thiamin monophosphate <-> ADP + Thiamine diphosphate  (cytoplasm)

12. Thiazole phosphate synthesis (xylulose 5-phosphate),
   H+ + Glycine + O-Acetyl-L-homoserine + L-Cysteine + D-Xylulose 5-phosphate -> 3 H2O + CO2 + 4-Aminobutanoate + Acetate + Ammonium + Pyruvate + 4-Methyl-5-(2-phosphoethyl)-thiazole  (cytoplasm)
   Genes: PICST_50942

13. Thiazole phosphate synthesis (ribose 5-phosphate), yeast-specifc
   H+ + Glycine + O-Acetyl-L-homoserine + L-Cysteine + alpha-D-Ribose 5-phosphate -> 3 H2O + CO2 + 4-Aminobutanoate + Acetate + Ammonium + Pyruvate + 4-Methyl-5-(2-phosphoethyl)-thiazole  (cytoplasm)
   Genes: PICST_50942

Genes: PICST_77822, PICST_70077, PICST_74933, PICST_82137, PICST_72696, PICST_50942, PICST_46967, PICST_59866

Subsystem: Thiamine Metabolism